One subsystem of e_coli_core_irreversible (dmccloskey/SBaaS), a genome-scale metabolic model of Escherichia coli str. K-12 substr. MG1655: 19 reactions and 19 genes.

1. acetaldehyde reversible transport
   Acetaldehyde [extraorganism] → Acetaldehyde [cytosol]
   Genes: none (spontaneous)

2. acetate reversible transport via proton symport
   H+ [extraorganism] + Acetate [extraorganism] → H+ [cytosol] + Acetate [cytosol]

3. _2-oxoglutarate reversible transport via symport
   H+ [extraorganism] + 2-Oxoglutarate [extraorganism] → H+ [cytosol] + 2-Oxoglutarate [cytosol]
   Genes: kgtP [b2587]

4. CO2 transporter via diffusion
   CO2 [extraorganism] → CO2 [cytosol]
   Genes: none (spontaneous)

5. D-lactate transport via proton symport
   H+ [extraorganism] + D-Lactate [extraorganism] → H+ [cytosol] + D-Lactate [cytosol]
   Genes: (glcA [b2975]) or (lldP [b3603])

6. ethanol reversible transport via proton symport
   H+ [extraorganism] + Ethanol [extraorganism] → H+ [cytosol] + Ethanol [cytosol]

7. Fructose transport via PEP:Pyr PTS (f6p generating)
   Phosphoenolpyruvate [cytosol] + D-Fructose [extraorganism] → Pyruvate [cytosol] + D-Fructose 6-phosphate [cytosol]
   Genes: (ptsH [b2415]) and (ptsI [b2416]) and (manY [b1818]) and (manX [b1817]) and (manZ [b1819])

8. Fumarate transport via proton symport (2 H)
   2 H+ [extraorganism] + Fumarate [extraorganism] → 2 H+ [cytosol] + Fumarate [cytosol]
   Genes: dctA [b3528]

9. D-glucose transport via PEP:Pyr PTS
   D-Glucose [extraorganism] + Phosphoenolpyruvate [cytosol] → Pyruvate [cytosol] + D-Glucose 6-phosphate [cytosol]
   Genes: (ptsH [b2415]) and (malX [b1621]) and (crr [b2417]) and (ptsI [b2416]) or (ptsH [b2415]) and (ptsI [b2416]) and (manY [b1818]) and (manZ [b1819]) and (manX [b1817]) or (ptsH [b2415]) and (crr [b2417]) and (ptsI [b2416]) and (ptsG [b1101])

10. L-glutamine transport via ABC system, EC 3.6.3.21
   H2O [cytosol] + L-Glutamine [extraorganism] + ATP [cytosol] → ADP [cytosol] + H+ [cytosol] + L-Glutamine [cytosol] + Phosphate [cytosol]
   Genes: (glnH [b0811]) and (glnP [b0810]) and (glnQ [b0809])

11. L-glutamate transport via proton symport, reversible
   L-Glutamate [extraorganism] + H+ [extraorganism] → H+ [cytosol] + L-Glutamate [cytosol]
   Genes: gltP [b4077]

12. H2O transport via diffusion
   H2O [extraorganism] → H2O [cytosol]
   Genes: aqpZ [b0875]

13. Malate transport via proton symport (2 H)
   2 H+ [extraorganism] + L-Malate [extraorganism] → 2 H+ [cytosol] + L-Malate [cytosol]
   Genes: dctA [b3528]

14. o2 transport (diffusion)
   O2 [extraorganism] → O2 [cytosol]
   Genes: none (spontaneous)

15. pyruvate reversible transport via proton symport
   H+ [extraorganism] + Pyruvate [extraorganism] → H+ [cytosol] + Pyruvate [cytosol]

16. formate transport in via proton symport
   H+ [extraorganism] + Formate [extraorganism] → H+ [cytosol] + Formate [cytosol]
   Genes: (focA [b0904]) or (focB [b2492])

17. formate transport via diffusion
   Formate [cytosol] → Formate [extraorganism]
   Genes: (focA [b0904]) or (focB [b2492])

18. succinate transport via proton symport (2 H)
   2 H+ [extraorganism] + Succinate [extraorganism] → 2 H+ [cytosol] + Succinate [cytosol]
   Genes: dctA [b3528]

19. succinate transport out via proton antiport
   H+ [extraorganism] + Succinate [cytosol] → H+ [cytosol] + Succinate [extraorganism]

Subsystem: Transport, Extracellular